One subsystem of Alcanivorax-pacificus (paromita98/RECONSTRUCTION-OF-GENOME-SCALE-METABOLIC-MODEL), a genome-scale metabolic model of Isoalcanivorax pacificus: 57 reactions and 9 genes.

- H+ + NADH + (2E)-Dodecenoyl-[acp] -> NAD + Dodecanoyl-ACP in the cytosol. Dodecanoyl-[acyl-carrier protein]:malonyl-CoA C-acyltransferase(decarboxylating, oxoacyl- and enoyl-reducing) (EC 2.3.1.86), encoded by NZ_CP004387_1_1498145_1499656 or NZ_CP004387_1_2188191_2188967 or NZ_CP004387_1_2578796_2577306 or NZ_CP004387_1_4140380_4138749.
- H+ + Dodecanoyl-ACP + Malonyl-acyl-carrierprotein- -> CO2 + 3-oxotetradecanoyl-acp + ACP in the cytosol. dodecanoyl-[acyl-carrier-protein]:malonyl-[acyl-carrier-protein] C-acyltransferase (decarboxylating) (EC 2.3.1.86), encoded by NZ_CP004387_1_1498145_1499656 or NZ_CP004387_1_1880070_1881305 or NZ_CP004387_1_2578796_2577306 or NZ_CP004387_1_2795694_2796902 or NZ_CP004387_1_4140380_4138749.
- NADP + HMA <-> H+ + NADPH + 3-oxotetradecanoyl-acp in the cytosol. (3R)-3-Hydroxytetradecanoyl-[acyl-carrier-protein]:NADP+ oxidoreductase (EC 2.3.1.86), encoded by NZ_CP004387_1_1498145_1499656 or NZ_CP004387_1_1878722_1879459 or NZ_CP004387_1_2578796_2577306 or NZ_CP004387_1_4140380_4138749.
- (R)-3-Hydroxybutanoyl-[acyl-carrier protein] -> H2O + But-2-enoyl-[acyl-carrier protein] in the cytosol. (3R)-3-Hydroxybutanoyl-[acyl-carrier-protein] hydro-lyase (EC 4.2.1.59, 4.2.1.58, 4.2.1.60, 4.2.1.61), encoded by NZ_CP004387_1_2736362_2735931 or NZ_CP004387_1_2795094_2795603.
- H+ + NADH + But-2-enoyl-[acyl-carrier protein] -> NAD + Butyryl-ACP in the cytosol. Butyryl-[acyl-carrier protein]:malonyl-CoA C-acyltransferase(decarboxylating, oxoacyl- and enoyl-reducing) (EC 2.3.1.86), encoded by NZ_CP004387_1_1498145_1499656 or NZ_CP004387_1_2188191_2188967 or NZ_CP004387_1_2578796_2577306 or NZ_CP004387_1_4140380_4138749.
- H+ + Butyryl-ACP + Malonyl-acyl-carrierprotein- -> CO2 + 3-Oxohexanoyl-[acp] + ACP in the cytosol. butyryl-[acyl-carrier protein]:malonyl-[acyl-carrier-protein] C-acyltransferase (decarboxylating) (EC 2.3.1.86), encoded by NZ_CP004387_1_1498145_1499656 or NZ_CP004387_1_1880070_1881305 or NZ_CP004387_1_2578796_2577306 or NZ_CP004387_1_2795694_2796902 or NZ_CP004387_1_4140380_4138749.
- NADP + D-3-Hydroxyhexanoyl-[acp] <-> H+ + NADPH + 3-Oxohexanoyl-[acp] in the cytosol. (3R)-3-Hydroxyhexanoyl-[acyl-carrier-protein]:NADP+ oxidoreductase (EC 2.3.1.86), encoded by NZ_CP004387_1_1498145_1499656 or NZ_CP004387_1_1878722_1879459 or NZ_CP004387_1_2578796_2577306 or NZ_CP004387_1_4140380_4138749.
- (R)-3-Hydroxyacyl-[acyl-carrier protein] <-> H2O + But-2-enoyl-[acyl-carrier protein] in the cytosol. 3-hydroxyacyl-[acyl-carrier-protein] dehydratase (n-C4:0) (EC 4.2.1.59, 4.2.1.58, 4.2.1.60, 4.2.1.61), encoded by NZ_CP004387_1_2736362_2735931 or NZ_CP004387_1_2795094_2795603.
- D-3-Hydroxyhexanoyl-[acp] <-> H2O + (2E)-Hexenoyl-[acp] in the cytosol. (3R)-3-Hydroxybutanoyl-[acyl-carrier-protein] hydro-lyase (EC 2.3.1.86), encoded by NZ_CP004387_1_1498145_1499656 or NZ_CP004387_1_2578796_2577306 or NZ_CP004387_1_2736362_2735931 or NZ_CP004387_1_2795094_2795603 or NZ_CP004387_1_4140380_4138749.
- H+ + NADH + (2E)-Hexenoyl-[acp] -> NAD + Hexanoyl-ACP in the cytosol. Hexanoyl-[acyl-carrier protein]:malonyl-CoA C-acyltransferase(decarboxylating, oxoacyl- and enoyl-reducing) (EC 2.3.1.86), encoded by NZ_CP004387_1_1498145_1499656 or NZ_CP004387_1_2188191_2188967 or NZ_CP004387_1_2578796_2577306 or NZ_CP004387_1_4140380_4138749.
- H+ + Hexanoyl-ACP + Malonyl-acyl-carrierprotein- -> CO2 + 3-oxooctanoyl-acp + ACP in the cytosol. hexanoyl-[acyl-carrier protein]:malonyl-[acyl-carrier-protein] C-acyltransferase (decarboxylating) (EC 2.3.1.86), encoded by NZ_CP004387_1_1498145_1499656 or NZ_CP004387_1_1880070_1881305 or NZ_CP004387_1_2578796_2577306 or NZ_CP004387_1_2795694_2796902 or NZ_CP004387_1_4140380_4138749.
- NADP + (R)-3-Hydroxyoctanoyl-[acyl-carrier protein] <-> H+ + NADPH + 3-oxooctanoyl-acp in the cytosol. (3R)-3-Hydroxyoctanoyl-[acyl-carrier-protein]:NADP+ oxidoreductase (EC 2.3.1.86), encoded by NZ_CP004387_1_1498145_1499656 or NZ_CP004387_1_1878722_1879459 or NZ_CP004387_1_2578796_2577306 or NZ_CP004387_1_4140380_4138749.
- R-3-hydroxypalmitoyl-acyl-carrierprotein- <-> H2O + (2E)-Hexadecenoyl-[acp] in the cytosol. (3R)-3-Hydroxypalmitoyl-[acyl-carrier-protein] hydro-lyase (EC 2.3.1.86), encoded by NZ_CP004387_1_1498145_1499656 or NZ_CP004387_1_2578796_2577306 or NZ_CP004387_1_2736362_2735931 or NZ_CP004387_1_2795094_2795603 or NZ_CP004387_1_4140380_4138749.
- H+ + NADH + (2E)-Hexadecenoyl-[acp] -> NAD + hexadecanoyl-acp in the cytosol. Hexadecanoyl-[acyl-carrier protein]:malonyl-CoA C-acyltransferase(decarboxylating, oxoacyl- and enoyl-reducing) (EC 2.3.1.86), encoded by NZ_CP004387_1_1498145_1499656 or NZ_CP004387_1_2188191_2188967 or NZ_CP004387_1_2578796_2577306 or NZ_CP004387_1_4140380_4138749.
- H+ + NADH + (2E)-Hexadecenoyl-[acp] -> NAD + Palmitoyl-ACP in the cytosol. trans hexadecenoyl-[acp] reductase (EC 1.3.1.9), encoded by NZ_CP004387_1_2188191_2188967.
- H+ + Malonyl-acyl-carrierprotein- + Palmitoyl-ACP -> CO2 + ACP + 3-Oxooctadecanoyl-[acyl-carrier protein] in the cytosol. 3-oxoacyl-[acyl-carrier-protein] synthase (n-C18:0) (EC 2.3.1.179, 2.3.1.41), encoded by NZ_CP004387_1_1880070_1881305 or NZ_CP004387_1_2795694_2796902.
- H+ + NADPH + 3-Oxooctadecanoyl-[acyl-carrier protein] <-> NADP + R-3-Hydroxyoctadecanoyl-acyl-carrierprotein- in the cytosol. 3-oxoacyl-[acyl-carrier-protein] reductase (n-C18:0) (EC 1.1.1.100), encoded by NZ_CP004387_1_1878722_1879459.
- R-3-Hydroxyoctadecanoyl-acyl-carrierprotein- -> H2O + trans-octadec-2-enoyl-[acyl-carrier protein] in the cytosol. 3-hydroxyacyl-[acyl-carrier-protein] dehydratase (n-C18:0) (EC 4.2.1.59, 4.2.1.58, 4.2.1.60, 4.2.1.61), encoded by NZ_CP004387_1_2736362_2735931 or NZ_CP004387_1_2795094_2795603.
- (R)-3-Hydroxyoctanoyl-[acyl-carrier protein] -> H2O + (2E)-Octenoyl-[acp] in the cytosol. (3R)-3-Hydroxybutanoyl-[acyl-carrier-protein] hydro-lyase (EC 2.3.1.86), encoded by NZ_CP004387_1_1498145_1499656 or NZ_CP004387_1_2578796_2577306 or NZ_CP004387_1_2736362_2735931 or NZ_CP004387_1_2795094_2795603 or NZ_CP004387_1_4140380_4138749.
- H+ + NADH + (2E)-Octenoyl-[acp] -> NAD + Octanoyl-ACP in the cytosol. Octanoyl-[acyl-carrier protein]:malonyl-CoA C-acyltransferase(decarboxylating, oxoacyl- and enoyl-reducing) (EC 2.3.1.86), encoded by NZ_CP004387_1_1498145_1499656 or NZ_CP004387_1_2188191_2188967 or NZ_CP004387_1_2578796_2577306 or NZ_CP004387_1_4140380_4138749.
- H+ + Octanoyl-ACP + Malonyl-acyl-carrierprotein- -> CO2 + 3-oxodecanoyl-acp + ACP in the cytosol. Octanoyl-[acyl-carrier protein]:malonyl-[acyl-carrier-protein] C-acyltransferase (decarboxylating) (EC 2.3.1.86), encoded by NZ_CP004387_1_1498145_1499656 or NZ_CP004387_1_1880070_1881305 or NZ_CP004387_1_2578796_2577306 or NZ_CP004387_1_2795694_2796902 or NZ_CP004387_1_4140380_4138749.
- H+ + NADPH + 3-oxodecanoyl-acp -> NADP + (R)-3-Hydroxydecanoyl-[acyl-carrier protein] in the cytosol. (3R)-3-Hydroxydecanoyl-[acyl-carrier-protein]:NADP+ oxidoreductase (EC 2.3.1.86), encoded by NZ_CP004387_1_1498145_1499656 or NZ_CP004387_1_1878722_1879459 or NZ_CP004387_1_2578796_2577306 or NZ_CP004387_1_4140380_4138749.
- (R)-3-Hydroxydecanoyl-[acyl-carrier protein] <-> H2O + (2E)-Decenoyl-[acp] in the cytosol. (3R)-3-Hydroxybutanoyl-[acyl-carrier-protein] hydro-lyase (EC 2.3.1.86), encoded by NZ_CP004387_1_1498145_1499656 or NZ_CP004387_1_2578796_2577306 or NZ_CP004387_1_2736362_2735931 or NZ_CP004387_1_2795094_2795603 or NZ_CP004387_1_4140380_4138749.
- H+ + NADH + (2E)-Decenoyl-[acp] -> NAD + Decanoyl-ACP in the cytosol. Decanoyl-[acyl-carrier protein]:malonyl-CoA C-acyltransferase(decarboxylating, oxoacyl- and enoyl-reducing) (EC 2.3.1.86), encoded by NZ_CP004387_1_1498145_1499656 or NZ_CP004387_1_2188191_2188967 or NZ_CP004387_1_2578796_2577306 or NZ_CP004387_1_4140380_4138749.
- H+ + Decanoyl-ACP + Malonyl-acyl-carrierprotein- -> CO2 + 3-oxododecanoyl-acp + ACP in the cytosol. Decanoyl-[acyl-carrier protein]:malonyl-[acyl-carrier-protein] C-acyltransferase (decarboxylating) (EC 2.3.1.86), encoded by NZ_CP004387_1_1498145_1499656 or NZ_CP004387_1_1880070_1881305 or NZ_CP004387_1_2578796_2577306 or NZ_CP004387_1_2795694_2796902 or NZ_CP004387_1_4140380_4138749.
- NADP + D-3-Hydroxydodecanoyl-[acp] <-> H+ + NADPH + 3-oxododecanoyl-acp in the cytosol. (3R)-3-Hydroxydodecanoyl-[acyl-carrier-protein]:NADP+ oxidoreductase (EC 2.3.1.86), encoded by NZ_CP004387_1_1498145_1499656 or NZ_CP004387_1_1878722_1879459 or NZ_CP004387_1_2578796_2577306 or NZ_CP004387_1_4140380_4138749.
- HMA <-> H2O + (2E)-Tetradecenoyl-[acp] in the cytosol. (3R)-3-Hydroxypalmitoyl-[acyl-carrier-protein] hydro-lyase (EC 2.3.1.86), encoded by NZ_CP004387_1_1498145_1499656 or NZ_CP004387_1_2578796_2577306 or NZ_CP004387_1_2736362_2735931 or NZ_CP004387_1_2795094_2795603 or NZ_CP004387_1_4140380_4138749.
- H+ + NADH + (2E)-Tetradecenoyl-[acp] -> NAD + Myristoyl-ACP in the cytosol. Tetradecanoyl-[acyl-carrier protein]:malonyl-CoA C-acyltransferase(decarboxylating, oxoacyl- and enoyl-reducing) (EC 2.3.1.86), encoded by NZ_CP004387_1_1498145_1499656 or NZ_CP004387_1_2188191_2188967 or NZ_CP004387_1_2578796_2577306 or NZ_CP004387_1_4140380_4138749.
- H+ + Myristoyl-ACP + Malonyl-acyl-carrierprotein- -> CO2 + 3-oxohexadecanoyl-acp + ACP in the cytosol. Tetradecanoyl-[acyl-carrier protein]:malonyl-[acyl-carrier-protein] C-acyltransferase (decarboxylating) (EC 2.3.1.86), encoded by NZ_CP004387_1_1498145_1499656 or NZ_CP004387_1_1880070_1881305 or NZ_CP004387_1_2578796_2577306 or NZ_CP004387_1_2795694_2796902 or NZ_CP004387_1_4140380_4138749.
- NADP + R-3-hydroxypalmitoyl-acyl-carrierprotein- <-> H+ + NADPH + 3-oxohexadecanoyl-acp in the cytosol. (3R)-3-Hydroxypalmitoyl-[acyl-carrier-protein]:NADP+ oxidoreductase (EC 2.3.1.86), encoded by NZ_CP004387_1_1498145_1499656 or NZ_CP004387_1_1878722_1879459 or NZ_CP004387_1_2578796_2577306 or NZ_CP004387_1_4140380_4138749.
- NADP + (R)-3-Hydroxybutanoyl-[acyl-carrier protein] <-> H+ + NADPH + Acetoacetyl-ACP in the cytosol. (3R)-3-Hydroxybutanoyl-[acyl-carrier protein]:NADP+ oxidoreductase (EC 2.3.1.86), encoded by NZ_CP004387_1_1498145_1499656 or NZ_CP004387_1_1878722_1879459 or NZ_CP004387_1_2578796_2577306 or NZ_CP004387_1_4140380_4138749.
- H+ + NADH + trans-2,3-Dehydroacyl-[acyl-carrier protein] -> NAD + Acyl-[acyl-carrier protein] in the cytosol. acyl-[acyl-carrier-protein]:NAD+ oxidoreductase (EC 1.3.1.9), encoded by NZ_CP004387_1_2188191_2188967.
- R-3-hydroxypalmitoyl-acyl-carrierprotein- <-> H2O + 2-Hexadecenoyl-[acyl-carrier protein] in the cytosol. (3R)-3-Hydroxypalmitoyl-[acyl-carrier protein] hydro-lyase (EC 4.2.1.59, 4.2.1.58, 4.2.1.60, 4.2.1.61), encoded by NZ_CP004387_1_2736362_2735931 or NZ_CP004387_1_2795094_2795603.
- H+ + NADH + (2E)-Octadecenoyl-[acp] -> NAD + Stearoyl-[acyl-carrier protein] in the cytosol. rxn07579 (EC 1.3.1.9), encoded by NZ_CP004387_1_2188191_2188967.
- H+ + Malonyl-acyl-carrierprotein- + cis-dec-3-enoyl-[acyl-carrier protein] -> CO2 + ACP + 3-oxo-cis-dodec-5-enoyl-[acyl-carrier protein] in the cytosol. 3-oxoacyl-[acyl-carrier-protein] synthase (n-C12:1) (EC 2.3.1.179, 2.3.1.41), encoded by NZ_CP004387_1_1880070_1881305 or NZ_CP004387_1_2795694_2796902.
- H+ + NADPH + 3-oxo-cis-dodec-5-enoyl-[acyl-carrier protein] <-> NADP + (R)-3-hydroxy-cis-dodec-5-enoyl-[acyl-carrier protein] in the cytosol. 3-oxoacyl-[acyl-carrier-protein] reductase (n-C12:1) (EC 1.1.1.100), encoded by NZ_CP004387_1_1878722_1879459.
- (R)-3-hydroxy-cis-dodec-5-enoyl-[acyl-carrier protein] -> H2O + trans-3-cis-5-dodecenoyl-[acyl-carrier protein] in the cytosol. 3-hydroxyacyl-[acyl-carrier-protein] dehydratase (n-C12:1) (EC 4.2.1.59, 4.2.1.58, 4.2.1.60, 4.2.1.61), encoded by NZ_CP004387_1_2736362_2735931 or NZ_CP004387_1_2795094_2795603.
- H+ + NADH + trans-3-cis-5-dodecenoyl-[acyl-carrier protein] <-> NAD + cis-dodec-5-enoyl-[acyl-carrier protein] in the cytosol. enoyl-[acyl-carrier-protein] reductase (NADH) (n-C12:1) (EC 1.3.1.9), encoded by NZ_CP004387_1_2188191_2188967.
- H+ + Malonyl-acyl-carrierprotein- + cis-dodec-5-enoyl-[acyl-carrier protein] -> CO2 + ACP + 3-oxo-cis-myristol-7-eoyl-[acyl-carrier protein] in the cytosol. 3-oxoacyl-[acyl-carrier-protein] synthase (n-C14:1) (EC 2.3.1.179, 2.3.1.41), encoded by NZ_CP004387_1_1880070_1881305 or NZ_CP004387_1_2795694_2796902.
- H+ + NADPH + 3-oxo-cis-myristol-7-eoyl-[acyl-carrier protein] <-> NADP + (R)-3-hydroxy-cis-myristol-7-eoyl-[acyl-carrier protein] in the cytosol. 3-oxoacyl-[acyl-carrier-protein] reductase (n-C14:1) (EC 1.1.1.100), encoded by NZ_CP004387_1_1878722_1879459.
- (R)-3-hydroxy-cis-myristol-7-eoyl-[acyl-carrier protein] -> H2O + trans-3-cis-7-myristoleoyl-[acyl-carrier protein] in the cytosol. 3-hydroxyacyl-[acyl-carrier-protein] dehydratase (n-C14:1) (EC 4.2.1.59, 4.2.1.58, 4.2.1.60, 4.2.1.61), encoded by NZ_CP004387_1_2736362_2735931 or NZ_CP004387_1_2795094_2795603.
- H+ + NADH + trans-3-cis-7-myristoleoyl-[acyl-carrier protein] <-> NAD + Tetradecenoyl-ACP in the cytosol. enoyl-[acyl-carrier-protein] reductase (NADH) (n-C14:1) (EC 1.3.1.9), encoded by NZ_CP004387_1_2188191_2188967.
- H+ + Malonyl-acyl-carrierprotein- + Tetradecenoyl-ACP -> CO2 + ACP + 3-oxo-cis-palm-9-eoyl-[acyl-carrier protein] in the cytosol. 3-oxoacyl-[acyl-carrier-protein] synthase (n-C16:1) (EC 2.3.1.179, 2.3.1.41), encoded by NZ_CP004387_1_1880070_1881305 or NZ_CP004387_1_2795694_2796902.
- H+ + NADPH + 3-oxo-cis-palm-9-eoyl-[acyl-carrier protein] <-> NADP + (R)-3-hydroxy-cis-palm-9-eoyl-[acyl-carrier protein] in the cytosol. 3-oxoacyl-[acyl-carrier-protein] reductase (n-C16:1) (EC 1.1.1.100), encoded by NZ_CP004387_1_1878722_1879459.
- (R)-3-hydroxy-cis-palm-9-eoyl-[acyl-carrier protein] -> H2O + trans-3-cis-9-palmitoleoyl-[acyl-carrier protein] in the cytosol. 3-hydroxyacyl-[acyl-carrier-protein] dehydratase (n-C16:1) (EC 4.2.1.59, 4.2.1.58, 4.2.1.60, 4.2.1.61), encoded by NZ_CP004387_1_2736362_2735931 or NZ_CP004387_1_2795094_2795603.
- H+ + NADH + trans-3-cis-9-palmitoleoyl-[acyl-carrier protein] <-> NAD + Hexadecenoyl-ACP in the cytosol. enoyl-[acyl-carrier-protein] reductase (NADH) (n-C16:1) (EC 1.3.1.9), encoded by NZ_CP004387_1_2188191_2188967.
- H+ + Malonyl-acyl-carrierprotein- + Hexadecenoyl-ACP -> CO2 + ACP + 3-oxo-cis-vacc-11-enoyl-[acyl-carrier protein] in the cytosol. 3-oxoacyl-[acyl-carrier-protein] synthase (n-C18:1) (EC 2.3.1.179, 2.3.1.41), encoded by NZ_CP004387_1_1880070_1881305 or NZ_CP004387_1_2795694_2796902.
- H+ + NADPH + 3-oxo-cis-vacc-11-enoyl-[acyl-carrier protein] <-> NADP + (R)-3-hydroxy-cis-vacc-11-enoyl-[acyl-carrier protein] in the cytosol. 3-oxoacyl-[acyl-carrier-protein] reductase (n-C18:1) (EC 1.1.1.100), encoded by NZ_CP004387_1_1878722_1879459.
- (R)-3-hydroxy-cis-vacc-11-enoyl-[acyl-carrier protein] -> H2O + trans-3-cis-11-vacceoyl-[acyl-carrier protein] in the cytosol. 3-hydroxyacyl-[acyl-carrier-protein] dehydratase (n-C18:1) (EC 4.2.1.59, 4.2.1.58, 4.2.1.60, 4.2.1.61), encoded by NZ_CP004387_1_2736362_2735931 or NZ_CP004387_1_2795094_2795603.
- H+ + NADH + trans-3-cis-11-vacceoyl-[acyl-carrier protein] <-> NAD + Octadecenoyl-ACP in the cytosol. enoyl-[acyl-carrier-protein] reductase (NADH) (n-C18:1) (EC 1.3.1.9), encoded by NZ_CP004387_1_2188191_2188967.
- 12 H+ + 8 NADPH + 4 Malonyl-acyl-carrierprotein- + Iso-C6:0 ACP -> 4 H2O + 4 CO2 + 8 NADP + 4 ACP + Iso-C14:0 ACP in the cytosol. b-ketoacyl synthetase (Iso-C14:0) (EC 2.3.1.179, 2.3.1.41), encoded by NZ_CP004387_1_1880070_1881305 or NZ_CP004387_1_2795694_2796902.
- 12 H+ + 8 NADPH + 4 Malonyl-acyl-carrierprotein- + Iso-C7:0 ACP -> 4 H2O + 4 CO2 + 8 NADP + 4 ACP + iso-C15:0 ACP in the cytosol. b-ketoacyl synthetase (Iso-C15:0) (EC 2.3.1.179, 2.3.1.41), encoded by NZ_CP004387_1_1880070_1881305 or NZ_CP004387_1_2795694_2796902.
- 15 H+ + 10 NADPH + 5 Malonyl-acyl-carrierprotein- + Fatty Acid (n-C5:0 ACP) -> 5 H2O + 5 CO2 + 10 NADP + 5 ACP + pentadecanoyl-ACP (n-C15:0ACP) in the cytosol. b-ketoacyl synthetase (C15:0) (EC 2.3.1.179, 2.3.1.41), encoded by NZ_CP004387_1_1880070_1881305 or NZ_CP004387_1_2795694_2796902.
- 15 H+ + 10 NADPH + 5 Malonyl-acyl-carrierprotein- + Iso-C6:0 ACP -> 5 H2O + 5 CO2 + 10 NADP + 5 ACP + Iso-C16:0 ACP in the cytosol. b-ketoacyl synthetase (Iso-C16:0) (EC 2.3.1.179, 2.3.1.41), encoded by NZ_CP004387_1_1880070_1881305 or NZ_CP004387_1_2795694_2796902.
- 18 H+ + 12 NADPH + 6 Malonyl-acyl-carrierprotein- + Fatty Acid (n-C5:0 ACP) -> 6 H2O + 6 CO2 + 12 NADP + 6 ACP + heptadecanoyl-ACP (n-C17:0ACP) in the cytosol. b-ketoacyl synthetase (C17:0) (EC 2.3.1.179, 2.3.1.41), encoded by NZ_CP004387_1_1880070_1881305 or NZ_CP004387_1_2795694_2796902.
- H+ + Malonyl-acyl-carrierprotein- -> CO2 + Acetyl-ACP in the cytosol. MALONYL-ACPDECARBOX-RXN (EC 2.3.1.179, 2.3.1.41), encoded by NZ_CP004387_1_1880070_1881305 or NZ_CP004387_1_2795694_2796902.
- H+ + Malonyl-acyl-carrierprotein- + Acetyl-ACP -> CO2 + Acetoacetyl-ACP + ACP in the cytosol. Acyl-[acyl-carrier-protein]:malonyl-[acyl-carrier-protein] C-acyltransferase (decarboxylating) (EC 2.3.1.86), encoded by NZ_CP004387_1_1498145_1499656 or NZ_CP004387_1_1880070_1881305 or NZ_CP004387_1_2578796_2577306 or NZ_CP004387_1_2795694_2796902 or NZ_CP004387_1_4140380_4138749.

Subsystem: gondoate biosynthesis (anaerobic)